One subsystem of AGORA2 Escherichia coli EC1862, a genome-scale metabolic model of Escherichia coli EC1862, version 2.01: 5 reactions and 3 genes.

- CMP-N-acetyl-beta-neuraminate(2-) + ganglioside GM1 <=> CMP + GD1b + proton in the cytosol. GD1b synthase, encoded by WP_000347215.1 or BE33_RS22890.
- N-Acetyl-D-galactosaminyl-1,4-beta-N-acetylneuraminyl-2,3-alpha-D- galactosyl-1,4-beta-D-glucosylceramide + CMP-N-acetyl-beta-neuraminate(2-) <=> CMP + GD2 + proton in the cytosol. GD2 synthase, encoded by WP_000347215.1 or BE33_RS22890.
- CMP-N-acetyl-beta-neuraminate(2-) + GT1a <=> CMP + GQ1 + proton in the cytosol. GQ1 synthase, encoded by WP_000347215.1 or BE33_RS22890.
- CMP-N-acetyl-beta-neuraminate(2-) + N-acetylneuraminosyl-D-galactosyl-N-acetyl-D-galactosaminyl-(N-acetylneuraminosyl)-D-galactosyl-D-glucosylceramide dianion <=> CMP + GT1b + proton in the cytosol. GT1b synthase, encoded by BE33_RS22890 or WP_000347215.1.
- GT1b + Water => N-acetylneuraminate + GD1b in the cytosol. Sialidase, Cytosol (Neu2), encoded by WP_000871478.1.

Genes: WP_000347215.1, BE33_RS22890, WP_000871478.1

Subsystem: O-glycan degradation